E. coli iJR904 (bioasp/meneco-pp): Oxidative Phosphorylation
Organism: an organism or community that the file does not name
44 reactions.
The model file names no subsystems; reactions are grouped by the subsystem or pathway that their identifiers have in BiGG, VMH, KEGG or MetaCyc, so a group may be only a fragment of its pathway.

reaction | equation | compartment | EC | gene rule | PMID
ATP synthase (four protons for one ATP) (periplasm) | ADP C10H12N5O10P2 [cytosol] + 4 H+ [periplasm] + Phosphate [cytosol] ⇌ ATP C10H12N5O13P3 [cytosol] + 3 H+ [cytosol] + H2O [cytosol] | several | 3.6.3.14 | - | -
Gamma-butyrobetainyl-CoA: carnitine CoA transferase | Gamma-butyrobetainyl-CoA + L-Carnitine ⇌ Gamma-butyrobetaine + L-Carnitinyl-CoA | cytosol | 2.8.3.21 | - | -
Carnitine-CoA racemase | L-Carnitinyl-CoA ⇌ D-carnitinyl-CoA | cytosol | 5.1.1 | - | -
Crotonobetainyl-CoA: carnitine CoA transferase | L-Carnitine + Crotonobetainyl-CoA ⇌ Crotonobetaine + L-Carnitinyl-CoA | cytosol | 2.8.3.21 | - | -
Carnityl-CoA dehydratse | L-Carnitinyl-CoA ⇌ H2O + Crotonobetainyl-CoA | cytosol | 4.2.1.149 | - | -
Carnitine-CoA Ligase | ATP C10H12N5O13P3 + CoA + L-Carnitine → ADP C10H12N5O10P2 + L-Carnitinyl-CoA + Phosphate | cytosol | - | - | -
D-Carnitine-CoA Ligase | ATP C10H12N5O13P3 + CoA + crn-D → ADP C10H12N5O10P2 + Phosphate + D-carnitinyl-CoA | cytosol | - | - | -
Cytochrome oxidase bo3 (ubiquinol-8: 4 protons) (periplasm) | 4 H+ [cytosol] + 0.5 O2 [cytosol] + Ubiquinol-8 [cytosol] → H2O [cytosol] + Ubiquinone-8 [cytosol] + 4 H+ [periplasm] | several | - | - | -
Formate dehydrogenase (quinone-8) (periplasm) | Formate [periplasm] + 2 H+ [cytosol] + Ubiquinone-8 [cytosol] → CO2 [cytosol] + Ubiquinol-8 [cytosol] + H+ [periplasm] | several | - | - | -
Glycerol-3-phosphate dehydrogenase (ubiquinone-8) | Glycerol 3-phosphate + Ubiquinone-8 → Dihydroxyacetone phosphate + Ubiquinol-8 | cytosol | - | - | -
Glucose dehydrogenase (ubiquinone-8 as acceptor) (periplasm) | glc-D [periplasm] + H2O [periplasm] + Ubiquinone-8 [cytosol] → D-Gluconate [periplasm] + Ubiquinol-8 [cytosol] + H+ [periplasm] | several | - | - | -
Hydrogenase (ubiquinone-8: 2 protons) (periplasm) | Hydrogen [cytosol] + 2 H+ [cytosol] + Ubiquinone-8 [cytosol] → Ubiquinol-8 [cytosol] + 2 H+ [periplasm] | several | - | - | -
L-Lactate dehydrogenase (ubiquinone) | lac-L + Ubiquinone-8 → Pyruvate + Ubiquinol-8 | cytosol | 1.1.2.3 | - | -
Pyruvate oxidase | H2O + Pyruvate + Ubiquinone-8 → CO2 + Acetate + Ubiquinol-8 | cytosol | - | - | -
NADH dehydrogenase (ubiquinone-8 & 3 protons) (periplasm) | 4 H+ [cytosol] + NADH [cytosol] + Ubiquinone-8 [cytosol] → NAD+ [cytosol] + Ubiquinol-8 [cytosol] + 3 H+ [periplasm] | several | 1.6.5.3 | - | -
NADH dehydrogenase (ubiquinone-8 ) | H+ + NADH + Ubiquinone-8 → NAD+ + Ubiquinol-8 | cytosol | - | - | -
NADPH Quinone Reductase (Ubiquinone-8) | H+ + NADPH + Ubiquinone-8 → NADP+ + Ubiquinol-8 | cytosol | - | - | -
NAD transhydrogenase | NAD+ + NADPH → NADP+ + NADH | cytosol | 1.6.1.1, 1.6.1.2, 1.6.1.3 | - | -
Nitrate reductase (Ubiquinol-8) (periplasm) | 2 H+ [cytosol] + Nitrate [cytosol] + Ubiquinol-8 [cytosol] → Nitrite [cytosol] + H2O [cytosol] + Ubiquinone-8 [cytosol] + 2 H+ [periplasm] | several | - | - | -
Nitrite Reductase (NADH) | 5 H+ + 3 NADH + Nitrite → 2 H2O + Ammonium + 3 NAD+ | cytosol | 1.7.1.15, 1.7.1.4 | - | -
Quinol monooxygenase (Ubiquinol-8) | 2 O2 + Ubiquinol-8 → 2 H+ + 2 Superoxide anion + Ubiquinone-8 | cytosol | - | - | -
Succinate dehydrogenase (irreversible) | Ubiquinone-8 + Succinate → Fumarate + Ubiquinol-8 | cytosol | - | - | -
NAD(P) transhydrogenase (periplasm) | 2 H+ [periplasm] + NADH [cytosol] + NADP+ [cytosol] → 2 H+ [cytosol] + NADPH [cytosol] + NAD+ [cytosol] | several | 1.6.1.1 | - | -
Thioredoxin reductase (NADPH) | H+ + NADPH + Oxidized thioredoxin → NADP+ + Reduced thioredoxin | cytosol | 1.6.4.5, 1.8.1.9 | - | -
Cytochrome oxidase bd (menaquinol-8: 2 protons) (periplasm) | 2 H+ [cytosol] + Menaquinol 8 [cytosol] + 0.5 O2 [cytosol] → Menaquinone 8 [cytosol] + H2O [cytosol] + 2 H+ [periplasm] | several | - | - | -
Formate Dehydrogenase (menaquinone-8) (periplasm) | Formate [periplasm] + 2 H+ [cytosol] + Menaquinone 8 [cytosol] → CO2 [cytosol] + Menaquinol 8 [cytosol] + H+ [periplasm] | several | - | - | -
Dimethyl sulfoxide reductase (Menaquinol 8) | Dimethyl sulfoxide + Menaquinol 8 → Dimethyl sulfide + Menaquinone 8 + H2O | cytosol | - | - | -
Glycerol-3-phosphate dehydrogenase (menaquinone-8) | Glycerol 3-phosphate + Menaquinone 8 → Menaquinol 8 + Dihydroxyacetone phosphate | cytosol | - | - | -
Nitrate reductase (Menaquinol-8) (periplasm) | 2 H+ [cytosol] + Menaquinol 8 [cytosol] + Nitrate [cytosol] → Nitrite [cytosol] + Menaquinone 8 [cytosol] + H2O [cytosol] + 2 H+ [periplasm] | several | - | - | -
Hydrogenase (menaquinone8: 2 protons) (periplasm) | Hydrogen [cytosol] + 2 H+ [cytosol] + Menaquinone 8 [cytosol] → Menaquinol 8 [cytosol] + 2 H+ [periplasm] | several | - | - | -
Quinol monooxygenase (menaquinol 8) | Menaquinol 8 + 2 O2 → 2 H+ + Menaquinone 8 + 2 Superoxide anion | cytosol | - | - | -
NADH dehydrogenase (menaquinone-8 & 0 protons) | H+ + Menaquinone 8 + NADH → Menaquinol 8 + NAD+ | cytosol | - | - | -
Trimethylamine N-oxide reductase (menaquinol 8) | H+ + Menaquinol 8 + Trimethylamine N-oxide → Menaquinone 8 + H2O + Trimethylamine | cytosol | - | - | -
NADH dehydrogenase (menaquinone-8 & 3 protons) (periplasm) | 4 H+ [cytosol] + Menaquinone 8 [cytosol] + NADH [cytosol] → Menaquinol 8 [cytosol] + NAD+ [cytosol] + 3 H+ [periplasm] | several | 1.6.5.3 | - | -
NADPH Quinone Reductase (Menaquinone-8) | H+ + Menaquinone 8 + NADPH → NADP+ + Menaquinol 8 | cytosol | - | - | -
Dimethyl sulfoxide reductase (Demethylmenaquinol 8) | 2-Demethylmenaquinol 8 + Dimethyl sulfoxide → Dimethyl sulfide + H2O + 2-Demethylmenaquinone 8 | cytosol | - | - | -
Glycerol-3-phosphate dehydrogenase (demethylmenaquinone-8) | 2-Demethylmenaquinone 8 + Glycerol 3-phosphate → 2-Demethylmenaquinol 8 + Dihydroxyacetone phosphate | cytosol | 1.1.99.5 | - | -
Dimethyl sulfoxide reductase (Demethylmenaquinol 8) (periplasm) | 2-Demethylmenaquinol 8 [cytosol] + Dimethyl sulfoxide [periplasm] → Dimethyl sulfide [periplasm] + 2-Demethylmenaquinone 8 [cytosol] + H2O [periplasm] | several | - | - | -
Hydrogenase (Demethylmenaquinone-8: 2 protons) (periplasm) | 2-Demethylmenaquinone 8 [cytosol] + Hydrogen [cytosol] + 2 H+ [cytosol] → 2-Demethylmenaquinol 8 [cytosol] + 2 H+ [periplasm] | several | 1.18.99.1 | - | -
Trimethylamine N-oxide reductase (demethylmenaquinol 8) | 2-Demethylmenaquinol 8 + H+ + Trimethylamine N-oxide → H2O + Trimethylamine + 2-Demethylmenaquinone 8 | cytosol | - | - | -
NADH dehydrogenase (demethylmenaquinone-8 & 3 protons) (periplasm) | 2-Demethylmenaquinone 8 [cytosol] + 4 H+ [cytosol] + NADH [cytosol] → 2-Demethylmenaquinol 8 [cytosol] + NAD+ [cytosol] + 3 H+ [periplasm] | several | 1.6.5.3 | - | -
Trimethylamine N-oxide reductase (demethylmenaquinol 8) (periplasm) | 2-Demethylmenaquinol 8 [cytosol] + H+ [periplasm] + Trimethylamine N-oxide [periplasm] → Trimethylamine [periplasm] + 2-Demethylmenaquinone 8 [cytosol] + H2O [periplasm] | several | - | - | -
NADH dehydrogenase (demethylmenaquinone-8 & 0 protons) | 2-Demethylmenaquinone 8 + H+ + NADH → 2-Demethylmenaquinol 8 + NAD+ | cytosol | - | - | -
NADPH Quinone Reductase (2-Demethylmenaquinone-8) | 2-Demethylmenaquinone 8 + H+ + NADPH → 2-Demethylmenaquinol 8 + NADP+ | cytosol | - | - | -